One subsystem of 357544.13 (emmamglass/PATHGENN), a genome-scale metabolic model of Helicobacter pylori HPAG1: 4 reactions and 4 genes.
The model file names no subsystems; reactions are grouped by the subsystem or pathway that their identifiers have in BiGG, VMH, KEGG or MetaCyc, so a group may be only a fragment of its pathway.
Identifiers like hpa:HPAG1_1079 are KEGG genes, often of other species, which seem to stand in for this genome's matching genes.

1. 10-Formyltetrahydrofolate:L-methionyl-tRNA N-formyltransferase, EC 2.1.2.9
   L-Methionyl-tRNA + 10-Formyltetrahydrofolate <=> N-Formylmethionyl-tRNA + H+ + Tetrahydrofolate  (cytosol)
   Genes: hpa:HPAG1_1079 or exm:U719_10860

2. Methenyltetrahydrofolate Cyclohydrolase, EC 3.5.4.9
   H+ + 10-Formyltetrahydrofolate <=> 5-10-Methenyltetrahydrofolate + H2O  (cytosol)
   Genes: hpa:HPAG1_0556

3. Methylenetetrahydrofolate Dehydrogenase (Nadp+), EC 1.5.1.5
   NADPH + 5-10-Methenyltetrahydrofolate <=> NADP + 5-10-Methylenetetrahydrofolate  (cytosol)
   Genes: hpa:HPAG1_0556

4. 5-Formyltetrahydrofolate Cyclo-Ligase, EC 6.3.3.2
   5-Formyltetrahydrofolate + ATP => ADP + Phosphate + 5-10-Methenyltetrahydrofolate  (cytosol)
   Genes: hpa:HPAG1_0746

Subsystem: One carbon pool by folate